blankName (QuantitativeBiology/ai-hackathon-humangem): Serotonin and melatonin biosynthesis
Organism: Homo sapiens
20 reactions and 54 genes.

reaction | equation | compartment | EC | gene rule | PMID
L-tryptophan,tetrahydrobiopterin:oxygen oxidoreductase(5-hydroxylating) | O2 + tetrahydrobiopterin + tryptophan → 4alpha-hydroxytetrahydrobiopterin + 5-hydroxy-L-tryptophan | cytosol | 1.14.16.4 | TPH1 or TPH2 | -
5-Hydroxy-L-tryptophan decarboxy-lyase | 5-hydroxy-L-tryptophan + H+ → CO2 + serotonin | cytosol | 4.1.1.28 | DDC | 11513473
acetyl-CoA:aralkylamine N-acetyltransferase | acetyl-CoA + serotonin → CoA + H+ + N-acetyl-serotonin | cytosol | 2.3.1.87 | AANAT | -
S-adenosyl-L-homocysteine:N-acetylserotonin O-methyltransferase | N-acetyl-serotonin + SAM → H+ + melatonin + SAH | cytosol | 2.1.1.4 | ASMT | -
melatonin,NADPH---hemoprotein reductase:oxygen oxidoreductase | 6-hydroxymelatonin + H+ ⇌ hydroxide + melatonin | cytosol | 1.14.14.1 | CYP1B1 or CYP1A1 or CYP1A2 | 12044950
MAR04552 | hydroxide + melatonin ⇌ melatonin radical | cytosol | - | - | 12044950
MAR04553 | cyclic-3-hydroxymelatonin + H2O ⇌ hydroxide + melatonin radical | cytosol | - | - | 12044950
melatonin:oxygen 2,3-dioxygenase (indole-decyclizing) | melatonin + O2 → formyl-N-acetyl-5-methoxykynurenamine | cytosol | 1.13.11.52 | IDO1 or IDO2 | 12044950, 12044950
MAR04551 | 2 formyl-N-acetyl-5-methoxykynurenamine + H2O2 → CO2 + formate + H+ + 2 N-acetyl-5-methoxykynuramine | cytosol | - | - | 12044950
MAR04554 | 6-hydroxy-1,2,3,4-tetrahydro-beta-carboline + H2O ⇌ formaldehyde + serotonin | cytosol | - | - | 8891913
S-Adenosyl-L-methionine:amine N-methyltransferase | SAM + serotonin → H+ + N-methylserotonin + SAH | cytosol | 2.1.1.49 | INMT | -
S-Adenosyl-L-methionine:amine N-methyltransferase | N-methylserotonin + SAM ⇌ bufotenine + 2 H+ + SAH | cytosol | 2.1.1.49 | INMT | -
5-hydroxytryptamine:oxygen 2,3-dioxygenase (indole-decyclizing) | O2 + serotonin → formyl-5-hydroxykynurenamine | cytosol | 1.13.11.52 | IDO1 or IDO2 | -
5-Hydroxytryptamine:oxygen oxidoreductase(deaminating)(flavin-containing) | H2O + O2 + serotonin → 5-hydroxyindoleacetaldehyde + H+ + H2O2 + NH3 | cytosol | 1.4.3.4 | MAOB or MAOA | -
5-Hydroxyindoleacetaldehyde:NAD+ oxidoreductase | 5-hydroxyindoleacetaldehyde + H2O + NAD+ → 5-hydroxyindoleacetate + 2 H+ + NADH | cytosol | 1.2.1.3 | ALDH3A2 or ALDH2 or ALDH1B1 or ALDH9A1 or ALDH7A1 | 8155713, 8605195
S-Adenosyl-L-methionine:N-acetylserotonin O-methyltransferase | 5-hydroxyindoleacetate + SAM → 5-methoxyindoleacetate + H+ + SAH | cytosol | 2.1.1.4 | ASMT | -
5-hydroxyindoleacetaldehyde:oxygen oxidoreductase | 5-hydroxyindoleacetaldehyde + H2O + O2 → 5-hydroxyindoleacetate + H+ + H2O2 | cytosol | 1.2.3.1 | AOX1 | 11569919, 16143537
MAR04561 | 5-hydroxyindoleacetaldehyde + H+ + NADPH ⇌ 5-hydroxytryptophol + NADP+ | cytosol | 1.1.1.1 | ADHFE1 or ADH6 or ADH1A or ADH7 or ADH1B or ADH5 or ADH4 or ADH1C | 10336614, 10336614, 10336614
MAR04563 | 5-hydroxytryptophol + SAM → 5-methoxytryptophol + H+ + SAH | cytosol | 2.1.1.6 | COMT or LRRC51 | 7743212, 11821057
MAR04549 | 6-hydroxymelatonin-sulfate + H+ ⇌ 6-hydroxymelatonin + sulfite | cytosol | 2.8.2.- | NDST1 or UST or CHST10 or CHST8 or SULT4A1 or CHST5 or HS6ST1 or NDST4 or CHST4 or CHST7 or HS2ST1 or CHST9 or GAL3ST2 or NDST3 or NDST2 or HS6ST2 or SULT1B1 or CHST2 or GAL3ST3 or CHST6 or HS6ST3 or GAL3ST4 or SULT1C4 or SULT1C2 or SULT1A3 | -